One subsystem of 370_genome (pavan-kumar-s/community_modelling), a genome-scale metabolic model of an organism or community that the file does not name: 5 reactions and 3 genes.

1. fumarate reductase, EC 1.3.5.1
   Fumarate + Menaquinol 8 -> Succinate + Menaquinone 8  (cytosol)
   Genes: NODE_1_434096_432366 or NODE_1_1136921_1135296

2. succinate dehydrogenase (menaquinol 7:0 proton), EC 1.3.5.1
   Fumarate [cytosol] + mql7 [extracellular space] <-> Succinate [cytosol] + Menaquinone 7 [extracellular space]
   Genes: NODE_1_434096_432366 or NODE_1_1136921_1135296

3. fumarate reductase, EC 1.3.5.1
   Fumarate + 2-Demethylmenaquinol 8 -> Succinate + 2-Demethylmenaquinone 8  (cytosol)
   Genes: NODE_1_434096_432366 or NODE_1_1136921_1135296

4. fumarate reductase, EC 1.3.5.4
   Fumarate + Menaquinol6 -> Succinate + Menaquinone6  (cytosol)
   Genes: NODE_1_434117_432432

5. succinate dehydrogenase (methylmenaquinol 7: 0proton), EC 1.3.5.1
   Fumarate [cytosol] + methymenaquinol 7 [extracellular space] -> Succinate [cytosol] + methylmenaquinone 7 [extracellular space]
   Genes: NODE_1_434096_432366 or NODE_1_1136921_1135296

Subsystem: NADH to fumarate electron transfer